Phenylalanine, tyrosine and tryptophan biosynthesis in Streptococcus gordonii
Subsystem of 1302.83 (emmamglass/PATHGENN), a genome-scale metabolic model of Streptococcus gordonii. It holds 19 reactions and 26 genes.
The model file names no subsystems; reactions are grouped by the subsystem or pathway that their identifiers have in BiGG, VMH, KEGG or MetaCyc, so a group may be only a fragment of its pathway.
Gene identifiers with a prefix, such as sgo:SGO_1367, appear to be sequence matches in KEGG and can belong to other species.

- Shikimate + ATP <=> 3-phosphoshikimate + ADP + H+ in the cytosol. ATP:shikimate 3-phosphotransferase (EC 2.7.1.71), encoded by sgo:SGO_1367.
- Phosphoenolpyruvate + 3-phosphoshikimate => Phosphate + 5-O--1-Carboxyvinyl-3-phosphoshikimate in the cytosol. 3-Phosphoshikimate 1-Carboxyvinyltransferase (EC 2.5.1.19), encoded by sgo:SGO_1368.
- 5-O--1-Carboxyvinyl-3-phosphoshikimate => Phosphate + Chorismate in the cytosol. Chorismate Synthase (EC 4.2.3.5), encoded by sgo:SGO_1372.
- L-Glutamine + Chorismate => Pyruvate + L-Glutamate + H+ + Anthranilate in the cytosol. ANS (EC 4.1.3.27), encoded by ssa:SSA_0632 or bba:Bd0234 or ssa:SSA_0633.
- Anthranilate + PRPP => PPi + H+ + N-5-phosphoribosyl-anthranilate in the cytosol. ANPRT (EC 2.4.2.18), encoded by sgo:SGO_0659 or daa:AKL17_1428.
- N-5-phosphoribosyl-anthranilate <=> 1-(2-carboxyphenylamino)-1-deoxyribulose 5-phosphate in the cytosol. Pra Isomerase (EC 5.3.1.24), encoded by llj:LG36_0914 or sgo:SGO_0661.
- H+ + 1-(2-carboxyphenylamino)-1-deoxyribulose 5-phosphate => Indoleglycerol phosphate + H2O + CO2 in the cytosol. 1-(2-Carboxyphenylamino)-1-deoxy-D-ribulose-5-phosphate (EC 4.1.1.48), encoded by sgo:SGO_0660.
- Indoleglycerol phosphate <=> indol + Glyceraldehyde3-phosphate in the cytosol. (1S,2R)-1-C-(Indol-3-Yl)Glycerol 3-Phosphate D-Glyceraldehyde-3-Phosphate-Lyase (EC 4.1.2.8, 4.2.1.20), encoded by sgo:SGO_0656 or ssa:SSA_0637 or ssa:SSA_0638.
- L-Serine + indol => L-Tryptophan + H2O in the cytosol. L-Serine hydro-lyase (adding indoleglycerol-phosphate) (EC 4.2.1.122, 4.2.1.20), encoded by sgo:SGO_0656 or ssa:SSA_0637 or ssa:SSA_0638.
- NH3 + Chorismate => H2O + Pyruvate + H+ + Anthranilate in the cytosol. Chorismate Pyruvate-Lyase (Amino-Accepting; Anthranilate-Forming) (EC 4.1.3.27), encoded by ssa:SSA_0632 or bba:Bd0234 or ssa:SSA_0633.
- Chorismate => Prephenate in the cytosol. Chorismate Mutase (EC 5.4.99.5), encoded by sgo:SGO_1386.
- Prephenate + H+ => Phenylpyruvate + H2O + CO2 in the cytosol. Prephenate Dehydratase (EC 4.2.1.51, 4.2.1.91), encoded by cfu:CFU_4385 or svc:STVA_04140 or mpri:MP3633_1170 or sgo:SGO_1366 or fva:FV113G1_16900.
- NAD + Prephenate => NADH + CO2 + p-hydroxyphenylpyruvate in the cytosol. Prephenate Dehydrogenase (EC 1.3.1.12), encoded by sgo:SGO_1371.
- Oxaloacetate + Pretyrosine <=> L-Aspartate + Prephenate in the cytosol. L-arogenate:2-oxoglutarate aminotransferase (EC 2.6.1.57, 2.6.1.78), encoded by mdv:C5Q96_00430.
- D-Erythrose4-phosphate + H2O + Phosphoenolpyruvate => DAHP + Phosphate in the cytosol. Dahpsyn-Rxn.N (EC 2.5.1.54, 4.1.2.15), encoded by sgo:SGO_0416.
- DAHP => Phosphate + 5-Dehydroquinate in the cytosol. 3-Dehydroquinate-Synthase-Rxn.D (EC 4.2.3.4), encoded by sgo:SGO_1373.
- 5-Dehydroquinate <=> H2O + 3-Dehydroshikimate in the cytosol. 3-DEHYDROQUINATE-DEHYDRATASE-RXN (EC 4.2.1.10), encoded by sgo:SGO_1375.
- NADP + Shikimate <=> 3-Dehydroshikimate + NADPH + H+ in the cytosol. Shikimate 5-Dehydrogenase (EC 1.1.1.25, 1.1.1.282), encoded by sgo:SGO_1374.
- Pretyrosine + H+ => L-Phenylalanine + H2O + CO2 in the cytosol. L-Arogenate hydro-lyase (decarboxylating) (EC 4.2.1.51, 4.2.1.91), encoded by cfu:CFU_4385 or svc:STVA_04140 or mpri:MP3633_1170 or sgo:SGO_1366 or fva:FV113G1_16900.